One subsystem of Path2Models BMID000000140641, a genome-scale metabolic model of Acinetobacter baumannii MDR-ZJ06: 31 reactions and 36 genes.
The model assigns no subsystems; reactions are grouped by the KEGG pathway of their KEGG reaction, so a group may be only a fragment of its pathway. Arrows are two-way because the pipeline did not curate directions.

1. D-fructose-1,6-bisphosphate D-glyceraldehyde-3-phosphate-lyase (glycerone-phosphate-forming), EC 4.1.2.13
   D-fructofuranose 1,6-bisphosphate(4-) <=> D-glyceraldehyde 3-phosphate + glycerone phosphate  (intracellular)
   Genes: ABZJ_01754
   KEGG R01068, R01070

2. D-glyceraldehyde-3-phosphate:NAD+ oxidoreductase (phosphorylating), EC 1.2.1.12, 1.2.1.13, 1.2.1.59
   H(+) + NADH(2-) + 3-phosphonato-D-glyceroyl phosphate(4-) <=> D-glyceraldehyde 3-phosphate + NAD(+) + phosphate  (intracellular)
   Genes: ABZJ_01313 or ABZJ_02962
   KEGG R01061

3. D-glyceraldehyde-3-phosphate aldose-ketose-isomerase, EC 5.3.1.1
   glycerone phosphate <=> D-glyceraldehyde 3-phosphate  (intracellular)
   Genes: ABZJ_00374
   KEGG R01015

4. D-glyceraldehyde-3-phosphate:NADP+ oxidoreductase (phosphorylating), EC 1.2.1.13, 1.2.1.59
   H(+) + 3-phosphonato-D-glyceroyl phosphate(4-) + NADPH <=> NADP(+) + D-glyceraldehyde 3-phosphate + phosphate  (intracellular)
   Genes: ABZJ_01313 or ABZJ_02962
   KEGG R01063

5. Ethanol:NADP+ oxidoreductase, EC 1.1.1.1, 1.1.1.184, 1.1.1.191, 1.1.1.2, 1.1.1.21, 1.1.1.215, 1.1.1.263, 1.1.1.265, 1.1.1.283, 1.1.1.71, 1.1.1.72, 1.1.1.79, 1.1.1.91
   H(+) + NADPH + acetaldehyde <=> ethanol + NADP(+)  (intracellular)
   Genes: ABZJ_01978 or ABZJ_02450 or ABZJ_03152
   KEGG R00746

6. ethanol:NAD+ oxidoreductase, EC 1.1.1.1, 1.1.1.6, 1.1.1.71, 1.1.1.78
   H(+) + NADH(2-) + acetaldehyde <=> ethanol + NAD(+)  (intracellular)
   Genes: ABZJ_01978 or ABZJ_02450 or ABZJ_03152
   KEGG R00754

7. ethanol:cytochrome c oxidoreductase, EC 1.1.2.8
   2 H(+) + 2 ferrocytochrome c + acetaldehyde <=> 2 ferricytochrome c + ethanol  (intracellular)
   Genes: ABZJ_01978 or ABZJ_02450 or ABZJ_03152
   KEGG R05198

8. ethanol:cytochrome c oxidoreductase, EC 1.1.2.7
   2 H(+) + 2 a reduced cytochrome cL + acetaldehyde <=> ethanol + 2 Cytochrome cL  (intracellular)
   Genes: ABZJ_01978 or ABZJ_02450 or ABZJ_03152
   KEGG R09127

9. enzyme N6-(dihydrolipoyl)lysine:NAD+ oxidoreductase, EC 1.8.1.4
   H(+) + NADH(2-) + Enzyme N6-(lipoyl)lysine <=> dihydrolipoylprotein + NAD(+)  (intracellular)
   Genes: ABZJ_01903 or ABZJ_03132 or ABZJ_03369 or ABZJ_03133 or ABZJ_03135 or ABZJ_01900 or ABZJ_01901 or ABZJ_01902 or ABZJ_03716 or ABZJ_03717
   KEGG R07618

10. acetyl-CoA:enzyme N6-(dihydrolipoyl)lysine S-acetyltransferase, EC 2.3.1.12
   dihydrolipoylprotein + acetyl-CoA(4-) <=> CoA + [Dihydrolipoyllysine-residue acetyltransferase] S-acetyldihydrolipoyllysine  (intracellular)
   Genes: ABZJ_01902 or ABZJ_03716 or ABZJ_01900 or ABZJ_01901 or ABZJ_01903 or ABZJ_03132 or ABZJ_03369 or ABZJ_03717
   KEGG R02569

11. R03270, EC 1.2.4.1
   H(+) + [Dihydrolipoyllysine-residue acetyltransferase] S-acetyldihydrolipoyllysine + Thiamine diphosphate <=> 2-Hydroxyethyl-ThPP + Enzyme N6-(lipoyl)lysine  (intracellular)
   Genes: ABZJ_01900 or ABZJ_01901 or ABZJ_03717 or ABZJ_01902 or ABZJ_01903 or ABZJ_03132 or ABZJ_03369 or ABZJ_03716
   KEGG R03270

12. pyruvate:thiamin diphosphate acetaldehydetransferase (decarboxylating), EC 1.2.4.1, 2.2.1.6, 4.1.1.1
   H(+) + H(+) + pyruvate + Thiamine diphosphate <=> CO(2) + 2-Hydroxyethyl-ThPP  (intracellular)
   Genes: ABZJ_01900 or ABZJ_01901 or ABZJ_03717 or ABZJ_00582 or ABZJ_00583 or ABZJ_01059 or ABZJ_01902 or ABZJ_01903 or ABZJ_03132 or ABZJ_03369 or ABZJ_03716
   KEGG R00014

13. GTP:oxaloacetate carboxy-lyase (adding GTP;phosphoenolpyruvate-forming), EC 4.1.1.32
   H(+) + oxaloacetate + GTP <=> CO(2) + GDP(2-) + phosphoenolpyruvate  (intracellular)
   Genes: ABZJ_03099 or ABZJ_03840
   KEGG R00431

14. ITP:oxaloacetate carboxy-lyase (adding ITP; phosphoenolpyruvate-forming), EC 4.1.1.32, 4.1.1.49
   H(+) + CO(2) + phosphoenolpyruvate + IDP <=> ITP(3-) + oxaloacetate  (intracellular)
   Genes: ABZJ_03099 or ABZJ_03840
   KEGG R00726

15. ATP:oxaloacetate carboxy-lyase (transphosphorylating;phosphoenolpyruvate-forming), EC 4.1.1.49
   CO(2) + ADP + phosphoenolpyruvate <=> ATP + oxaloacetate  (intracellular)
   Genes: ABZJ_03099 or ABZJ_03840
   KEGG R00341

16. pyruvate:ferredoxin 2-oxidoreductase (CoA-acetylating), EC 1.2.7.-, 1.2.7.1
   H(+) + CO(2) + reduced ferredoxin + acetyl-CoA(4-) <=> CoA + oxidized ferredoxin + pyruvate  (intracellular)
   Genes: ABZJ_01900 or ABZJ_01901 or ABZJ_01902 or ABZJ_01903 or ABZJ_03132 or ABZJ_03369 or ABZJ_03716 or ABZJ_03717
   KEGG R01196

17. ATP:pyruvate 2-O-phosphotransferase, EC 2.7.1.40
   pyruvate + ATP <=> H(+) + ADP + phosphoenolpyruvate  (intracellular)
   Genes: ABZJ_00539 or ABZJ_02518
   KEGG R00200

18. 2-phospho-D-glycerate hydro-lyase (phosphoenolpyruvate-forming), EC 4.2.1.11
   H2O + phosphoenolpyruvate <=> 2-phospho-D-glycerate  (intracellular)
   Genes: ABZJ_02188
   KEGG R00658

19. 2-Phospho-D-glycerate 2,3-phosphomutase, EC 5.4.2.1, 5.4.2.4
   3-phospho-D-glycerate <=> 2-phospho-D-glycerate  (intracellular)
   Genes: ABZJ_00282 or ABZJ_02127
   KEGG R01518

20. (S)-Lactate:NAD+ oxidoreductase, EC 1.1.1.27
   H(+) + NADH(2-) + pyruvate <=> (S)-lactate + NAD(+)  (intracellular)
   Genes: ABZJ_00101
   KEGG R00703

21. D-Fructose-1,6-bisphosphate 1-phosphohydrolase, EC 3.1.3.11
   H2O + D-fructofuranose 1,6-bisphosphate(4-) <=> beta-D-fructofuranose 6-phosphate(2-) + phosphate  (intracellular)
   Genes: ABZJ_03023
   KEGG R00762, R04780

22. alpha-D-Glucose 6-phosphate ketol-isomerase, EC 5.3.1.9
   beta-D-fructofuranose 6-phosphate(2-) <=> alpha-D-glucose 6-phosphate(2-)  (intracellular)
   Genes: ABZJ_00095
   KEGG R02740

23. alpha-D-Glucose 1-phosphate 1,6-phosphomutase, EC 5.4.2.10, 5.4.2.2, 5.4.2.5, 5.4.2.6, 5.4.2.8
   alpha-D-glucose 6-phosphate(2-) <=> alpha-D-glucose 1-phosphate(2-)  (intracellular)
   Genes: ABZJ_00878
   KEGG R00959

24. alpha-D-Glucose 6-phosphate ketol-isomerase, EC 5.1.3.15, 5.3.1.9
   alpha-D-glucose 6-phosphate(2-) <=> beta-D-glucose 6-phosphate(2-)  (intracellular)
   Genes: ABZJ_00095
   KEGG R02739

25. D-glucose-6-phosphate aldose-ketose-isomerase, EC 5.3.1.9
   beta-D-fructofuranose 6-phosphate(2-) <=> beta-D-glucose 6-phosphate(2-)  (intracellular)
   Genes: ABZJ_00095
   KEGG R00771, R03321

26. ATP:D-fructose-6-phosphate 1-phosphotransferase, EC 2.7.1.11
   H(+) + D-fructofuranose 1,6-bisphosphate(4-) + ADP <=> ATP + beta-D-fructofuranose 6-phosphate(2-)  (intracellular)
   Genes: ABZJ_03023
   KEGG R00756, R04779

27. ADP:D-fructose-6-phosphate 1-phosphotransferase, EC 2.7.1.146
   H(+) + AMP + D-fructofuranose 1,6-bisphosphate(4-) <=> ADP + beta-D-fructofuranose 6-phosphate(2-)  (intracellular)
   Genes: ABZJ_03023
   KEGG R05805, R09084

28. D-glucose 1-epimerase, EC 5.1.3.3
   beta-D-glucose <=> alpha-D-glucose  (intracellular)
   Genes: ABZJ_01067
   KEGG R01602

29. ATP:3-phospho-D-glycerate 1-phosphotransferase, EC 2.7.2.3
   3-phosphonato-D-glyceroyl phosphate(4-) + ADP <=> 3-phospho-D-glycerate + ATP  (intracellular)
   Genes: ABZJ_01752
   KEGG R01512

30. Acetate:CoA ligase (AMP-forming), EC 6.2.1.1
   diphosphate(3-) + AMP + acetyl-CoA(4-) <=> CoA + acetate + ATP  (intracellular)
   Genes: ABZJ_00133 or ABZJ_02499 or ABZJ_03697
   KEGG R00235

31. Acetate:CoA ligase (ADP-forming), EC 6.2.1.13
   CoA + acetate + ATP <=> acetyl-CoA(4-) + ADP + phosphate  (intracellular)
   Genes: ABZJ_00133 or ABZJ_02499 or ABZJ_03697
   KEGG R00229

Subsystem: Glycolysis / Gluconeogenesis